# Viral life cycle - HIV-1 - Yersinia pestis El Dorado
KEGG pathway ypl03250
Organism: Yersinia pestis El Dorado (Prokaryotes > Bacteria > Enterobacteria > Yersinia)
Derived from the reference map by orthology, which does not show that the pathway is active here.
Class: Genetic Information Processing > Information processing in viruses

[Genes]
  ppiA (CH46_746): peptidyl-prolyl cis-trans isomerase A [K03767; EC 5.2.1.8]
